GFM_TBepimetabat4163_SEED_model (celawson87/reverseEcology): Streptomycin biosynthesis
Organism: an organism or community that the file does not name
4 reactions and 4 genes.
The model file names no subsystems; reactions are grouped by the subsystem or pathway that their identifiers have in BiGG, VMH, KEGG or MetaCyc, so a group may be only a fragment of its pathway.

1. dTTP:alpha-D-glucose-1-phosphate thymidylyltransferase, EC 2.7.7.33
   TTP + Glucose-1-phosphate <-> dTDPglucose + PPi  (cytosol_0)
   Genes: kb|g.236066.CDS.209

2. dTDPglucose 4,6-hydro-lyase, EC 4.2.1.46
   dTDPglucose -> dTDP-4-oxo-6-deoxy-D-glucose + H2O  (cytosol_0)
   Genes: kb|g.236066.CDS.337

3. dTDP-4-dehydro-6-deoxy-D-glucose 3,5-epimerase, EC 5.1.3.13
   dTDP-4-oxo-6-deoxy-D-glucose <-> dTDP-4-oxo-L-rhamnose  (cytosol_0)
   Genes: kb|g.236066.CDS.823

4. dTDP-6-deoxy-L-mannose:NADP+ 4-oxidoreductase, EC 1.1.1.133
   NADP + dTDP-rhamnose <-> dTDP-4-oxo-L-rhamnose + H+ + NADPH  (cytosol_0)
   Genes: kb|g.236066.CDS.66